One subsystem of Model Exported from COBRA Toolbox (emilpaulitz/PCM), a genome-scale metabolic model of an organism or community that the file does not name: 4 reactions.

- alpha-Ketoglutarate, 2-Oxoglutarate + L-Ornithine + H+, proton + 0.447453 prot_standard => Glutamate + L-glutamic in the chloroplast. L-ornithine:2-oxo-acid aminotransferase (EC 2.6.1.13), no gene assigned. Evidence and GPR from Uniprot or BRENDA
- Glutamate + L-glutamic + 0.447453 prot_standard => alpha-Ketoglutarate, 2-Oxoglutarate + L-Ornithine + H+, proton in the chloroplast. L-ornithine:2-oxo-acid aminotransferase (reversible) (EC 2.6.1.13), no gene assigned. Evidence and GPR from Uniprot or BRENDA
- H2O, water + H+, proton + (S)-1-pyrroline-5-carboxylate => L-glutamic in the chloroplast. (spontaneous) (reversible), no gene assigned.
- L-glutamic => H2O, water + H+, proton + (S)-1-pyrroline-5-carboxylate in the chloroplast. (spontaneous), no gene assigned.

Subsystem: MetaCyc:L-proline biosynthesis III (from L-ornithine)